Vitamin B12 metabolism in Escherichia coli EC4437
Subsystem of AGORA2 Escherichia coli EC4437, a genome-scale metabolic model of Escherichia coli EC4437, version 2.01. It holds 21 reactions and 16 genes.

reaction | equation | compartment | EC | gene rule | PMID
adenosylcobinamide amidohydrolase | adenosyl-cobyric acid + 1-Aminopropan-2-ol ⇌ Adenosyl cobinamide + Water | cytosol | 3.5.1.90 | WP_001322278.1 | -
Adenosyl cobinamide kinase | Adenosyl cobinamide + ATP → Adenosyl cobinamide phosphate + ADP + proton | cytosol | 2.7.1.156 | ECEC4437_RS12360 or (WP_000951872.1 or ECEC4437_RS24025) | -
Adenosyl cobinamide phosphate guanyltransferase | Adenosyl cobinamide phosphate + GTP + proton → Adenosine-GDP-cobinamide + Diphosphate | cytosol | 2.7.1.156 | 1005533.3.2721_35.peg | -
Adenosylcobalamin 5-phosphate synthase | Adenosine-GDP-cobinamide + N1-(alpha-D-ribosyl)-5,6-dimethylbenzimidazole → Adenosylcobalamin + GMP + proton | cytosol | 3.1.3.73 | 1005533.3.2720_37.peg | -
cob(I)alamin adenosyltransferase | ATP + Cob(I)alamin + proton ⇌ Adenosylcobalamin + triphosphate(5-) | cytosol | 2.5.1.17 | - | -
Cobinamide adenyltransferase | ATP + Cobinamide + proton ⇌ Adenosyl cobinamide + triphosphate(5-) | cytosol | 2.5.1.17 | ECEC4437_RS16170 or ECEC4437_RS20715 | -
Adenosyl cobinamide kinase (GTP) | Adenosyl cobinamide + GTP → Adenosyl cobinamide phosphate + GDP + proton | cytosol | 2.7.1.156 | ECEC4437_RS12360 or (WP_000951872.1 or ECEC4437_RS24025) | -
adenosylcobinamide-phosphate synthase | adenosyl-cobyric acid + 1-Aminopropan-2-ol + ATP → Adenosyl cobinamide + ADP + proton + hydrogenphosphate | cytosol | 6.3.1.10 | 1005533.3.1611.peg | -
adenosylcobinamide-phosphate synthase | adenosyl-cobyric acid + D-1-Aminopropan-2-ol O-phosphate + ATP → Adenosyl cobinamide phosphate + ADP + proton + hydrogenphosphate | cytosol | 6.3.1.10 | 1005533.3.1611.peg | -
precorrin-4 C11-methyltransferase | S-Adenosyl-L-methionine + cobalt-precorrin 4 → S-Adenosyl-L-homocysteine + cobalt-precorrin 5 + proton | cytosol | 2.1.1.133 | - | -
S adenosyl L methionine precorrin 1 C methyltransferase | S-Adenosyl-L-methionine + Precorrin 1 ⇌ S-Adenosyl-L-homocysteine + dihydrosirohydrochlorin | cytosol | - | ECEC4437_RS05065 | -
S adenosyl L methionine uroporphyrinogen III C methyltransferase | S-Adenosyl-L-methionine + Uroporphyrinogen III ⇌ S-Adenosyl-L-homocysteine + proton + Precorrin 1 | cytosol | - | ECEC4437_RS05065 | -
sirohydrochlorin dehydrogenase (NAD) | dihydrosirohydrochlorin + Nicotinamide adenine dinucleotide → proton + Nicotinamide adenine dinucleotide - reduced + sirohydrochlorin | cytosol | 1.3.1.76, 2.1.1.107 | 1005533.3.4289_1.peg or 1005533.3.4289_1.peg | -
sirohydrochlorin ferrochelatase | Fe2+ + sirohydrochlorin → 3 proton + Siroheme | cytosol | 2.1.1.107, 1.3.1.76, 4.99.1.4 | ECEC4437_RS05065 | -
precorrin-5 C1-methyltransferase | S-Adenosyl-L-methionine + cobalt-precorrin 5 + Water → Acetaldehyde + S-Adenosyl-L-homocysteine + cobalt-precorrin 6 + proton | cytosol | 2.1.1.- | - | -
Oxygen Independent coproporphyrinogen-III oxidase | 2 S-Adenosyl-L-methionine + Coproporphyrinogen III → 2 Carbon dioxide + 2 5-Deoxyadenosine + 2 L-methionine + Protoporphyrinogen IX | cytosol | 1.3.99.22 | ECEC4437_RS02265 | -
protoporphyrinogen oxidase (anaerobic) | 3 Fumarate + Protoporphyrinogen IX → Protoporphyrin + 3 Succinate | cytosol | 1.3.3.4 | ECEC4437_RS02320 | -
cob(II)yrinic acid a,c-diamide reductase | 2 Cob(II)yrinate a,c diamide + Nicotinamide adenine dinucleotide - reduced → 2 Cob(I)yrinate a,c diamide + proton + Nicotinamide adenine dinucleotide | cytosol | 1.16.8.1 | - | -
cob(I)yrinic acid a,c-diamide adenosyltransferase | ATP + Cob(I)yrinate a,c diamide + proton → Adenosyl cobyrinate diamide + triphosphate(5-) | cytosol | 2.5.1.17 | 1005533.3.1919_31.peg or 1005533.3.984_31.peg | -
L threonine kinase | ATP + L-threonine → ADP + proton + L-Threonine O-3-phosphate | cytosol | 2.7.1.177 | - | -
alpha-ribazole 5-phosphate phosphatase | N1-(5-Phospho-alpha-D-ribosyl)-5,6-dimethylbenzimidazole + Water → hydrogenphosphate + N1-(alpha-D-ribosyl)-5,6-dimethylbenzimidazole | cytosol | 3.1.3.- | ECEC4437_RS21115 | -

Genes: 1005533.3.2721_35.peg, WP_001322278.1, 1005533.3.1611.peg, ECEC4437_RS12360, WP_000951872.1, ECEC4437_RS24025, 1005533.3.2720_37.peg, ECEC4437_RS16170, ECEC4437_RS20715, ECEC4437_RS02265, 1005533.3.1919_31.peg, 1005533.3.984_31.peg, ECEC4437_RS05065, ECEC4437_RS02320, ECEC4437_RS21115, 1005533.3.4289_1.peg